Pathway: Biosynthesis of secondary metabolites - Enterococcus thailandicus
KEGG pathway eth01110
Organism: Enterococcus thailandicus (Prokaryotes > Bacteria > Bacilli > Enterococcus)
Genes are placed on KEGG's reference pathway by orthology. The organism may not use every step.
Class: Pathway map

Riboflavin biosynthesis, plants and bacteria, GTP => riboflavin/FMN/FAD (module M00125, complete in this genome)
1) GTP <=> 2,5-Diamino-6-(5-phospho-D-ribosylamino)pyrimidin-4(3H)-one. GTP + 4 H2O <=> Formate + 2,5-Diamino-6-(5-phospho-D-ribosylamino)pyrimidin-4(3H)-one + 2 Orthophosphate (R00425, EC 3.5.4.25). Catalysed by 3,4-dihydroxy 2-butanone 4-phosphate synthase / GTP cyclohydrolase II: CK496_01320.
2) 2,5-Diamino-6-(5-phospho-D-ribosylamino)pyrimidin-4(3H)-one <=> 5-Amino-6-(5'-phosphoribosylamino)uracil. 2,5-Diamino-6-(5-phospho-D-ribosylamino)pyrimidin-4(3H)-one + H2O <=> 5-Amino-6-(5'-phosphoribosylamino)uracil + Ammonia (R03459, EC 3.5.4.26). Catalysed by diaminohydroxyphosphoribosylaminopyrimidine deaminase / 5-amino-6-(5-phosphoribosylamino)uracil reductase: ribD (CK496_01310).
3) 5-Amino-6-(5'-phosphoribosylamino)uracil <=> 5-Amino-6-(5'-phospho-D-ribitylamino)uracil. 5-Amino-6-(5'-phospho-D-ribitylamino)uracil + NADP+ <=> 5-Amino-6-(5'-phosphoribosylamino)uracil + NADPH + H+ (R03458, EC 1.1.1.193). Catalysed by diaminohydroxyphosphoribosylaminopyrimidine deaminase / 5-amino-6-(5-phosphoribosylamino)uracil reductase: ribD.
4) 5-Amino-6-(5'-phospho-D-ribitylamino)uracil <=> 5-Amino-6-(1-D-ribitylamino)uracil. 5-Amino-6-(5'-phospho-D-ribitylamino)uracil + H2O <=> 5-Amino-6-(1-D-ribitylamino)uracil + Orthophosphate (R07280, EC 3.1.3.104). Catalysed by 5-amino-6-(5-phospho-D-ribitylamino)uracil phosphatase: CK496_03850.
5) New starting compound: D-Ribulose 5-phosphate <=> L-3,4-Dihydroxybutan-2-one 4-phosphate. D-Ribulose 5-phosphate <=> L-3,4-Dihydroxybutan-2-one 4-phosphate + Formate (R07281, EC 4.1.99.12). Catalysed by 3,4-dihydroxy 2-butanone 4-phosphate synthase / GTP cyclohydrolase II: CK496_01320.
6) 5-Amino-6-(1-D-ribitylamino)uracil + L-3,4-Dihydroxybutan-2-one 4-phosphate <=> 6,7-Dimethyl-8-(D-ribityl)lumazine. 5-Amino-6-(1-D-ribitylamino)uracil + L-3,4-Dihydroxybutan-2-one 4-phosphate <=> 6,7-Dimethyl-8-(D-ribityl)lumazine + 2 H2O + Orthophosphate (R04457, EC 2.5.1.78). Catalysed by 6,7-dimethyl-8-ribityllumazine synthase: CK496_01325.
7) 6,7-Dimethyl-8-(D-ribityl)lumazine <=> Riboflavin. 2 6,7-Dimethyl-8-(D-ribityl)lumazine <=> Riboflavin + 5-Amino-6-(1-D-ribitylamino)uracil (R00066, EC 2.5.1.9). Catalysed by riboflavin synthase: CK496_01315.
8) Riboflavin <=> FMN. ATP + Riboflavin <=> ADP + FMN (R00549, EC 2.7.1.26). Catalysed by riboflavin kinase / FMN adenylyltransferase: ribF (CK496_04975).
9) FMN <=> FAD. ATP + FMN <=> Diphosphate + FAD (R00161, EC 2.7.7.2). Catalysed by riboflavin kinase / FMN adenylyltransferase: ribF.

dTDP-L-Rha biosynthesis, Glc-1P => dTDP-L-Rha (module M00793, complete in this genome)
1) D-Glucose 1-phosphate <=> dTDP-glucose. dTTP + D-Glucose 1-phosphate <=> Diphosphate + dTDP-glucose (R02328, EC 2.7.7.24). Catalysed by glucose-1-phosphate thymidylyltransferase: rfbA (CK496_08530).
2) dTDP-glucose <=> dTDP-4-oxo-6-deoxy-D-glucose. dTDP-glucose <=> dTDP-4-oxo-6-deoxy-D-glucose + H2O (R06513, EC 4.2.1.46). Catalysed by dTDP-glucose 4,6-dehydratase: rfbB (CK496_08520).
3) dTDP-4-oxo-6-deoxy-D-glucose <=> dTDP-4-dehydro-beta-L-rhamnose (R06514, EC 5.1.3.13). Catalysed by dTDP-4-dehydrorhamnose 3,5-epimerase: rfbC (CK496_08525).
4) dTDP-4-dehydro-beta-L-rhamnose <=> dTDP-L-rhamnose. dTDP-L-rhamnose + NADP+ <=> dTDP-4-dehydro-beta-L-rhamnose + NADPH + H+ (R02777, EC 1.1.1.133). Catalysed by dTDP-4-dehydrorhamnose reductase: rfbD (CK496_08515).

C10-C20 isoprenoid biosynthesis, bacteria (module M00364, complete in this genome)
1) Dimethylallyl diphosphate + Isopentenyl diphosphate <=> Geranyl diphosphate. Dimethylallyl diphosphate + Isopentenyl diphosphate <=> Diphosphate + Geranyl diphosphate (R01658, EC 2.5.1.1). Catalysed by geranylgeranyl diphosphate synthase, type II: CK496_08765.
2) Geranyl diphosphate + Isopentenyl diphosphate <=> trans,trans-Farnesyl diphosphate. Geranyl diphosphate + Isopentenyl diphosphate <=> Diphosphate + trans,trans-Farnesyl diphosphate (R02003, EC 2.5.1.10). Catalysed by geranylgeranyl diphosphate synthase, type II: CK496_08765.
3) trans,trans-Farnesyl diphosphate + Isopentenyl diphosphate <=> Geranylgeranyl diphosphate. trans,trans-Farnesyl diphosphate + Isopentenyl diphosphate <=> Diphosphate + Geranylgeranyl diphosphate (R02061, EC 2.5.1.29). Catalysed by geranylgeranyl diphosphate synthase, type II: CK496_08765.

Cysteine biosynthesis, serine => cysteine (module M00021, complete in this genome)
1) L-Serine <=> O-Acetyl-L-serine. L-Serine + Acetyl-CoA <=> O-Acetyl-L-serine + CoA (R00586, EC 2.3.1.30). Catalysed by serine O-acetyltransferase: cysE (CK496_11895).
2) O-Acetyl-L-serine + Hydrogen sulfide <=> L-Cysteine. O-Acetyl-L-serine + Hydrogen sulfide <=> L-Cysteine + Acetate (R00897, EC 2.5.1.47). Catalysed by cysteine synthase: CK496_01930, cysK (CK496_07210).

Menaquinone biosynthesis, chorismate (+ polyprenyl-PP) => menaquinol (module M00116, partly present)
1) Chorismate <=> Isochorismate (R01717, EC 5.4.4.2). Catalysed by menaquinone-specific isochorismate synthase: CK496_06805.
2) Isochorismate <=> 2-Succinyl-5-enolpyruvyl-6-hydroxy-3-cyclohexene-1-carboxylate. Isochorismate + 2-Oxoglutarate <=> 2-Succinyl-5-enolpyruvyl-6-hydroxy-3-cyclohexene-1-carboxylate + CO2 (R08165, EC 2.2.1.9). Catalysed by 2-succinyl-5-enolpyruvyl-6-hydroxy-3-cyclohexene-1-carboxylate synthase: CK496_06800.
3) 2-Succinyl-5-enolpyruvyl-6-hydroxy-3-cyclohexene-1-carboxylate <=> (1R,6R)-6-Hydroxy-2-succinylcyclohexa-2,4-diene-1-carboxylate. 2-Succinyl-5-enolpyruvyl-6-hydroxy-3-cyclohexene-1-carboxylate <=> (1R,6R)-6-Hydroxy-2-succinylcyclohexa-2,4-diene-1-carboxylate + Pyruvate (R08166, EC 4.2.99.20). Catalysed by 2-succinyl-6-hydroxy-2,4-cyclohexadiene-1-carboxylate synthase: menH (CK496_06795).
4) (1R,6R)-6-Hydroxy-2-succinylcyclohexa-2,4-diene-1-carboxylate <=> 2-Succinylbenzoate. 2-Succinylbenzoate + H2O <=> (1R,6R)-6-Hydroxy-2-succinylcyclohexa-2,4-diene-1-carboxylate (R04031, EC 4.2.1.113). Catalysed by o-succinylbenzoate synthase: menC (CK496_06790).
5) 2-Succinylbenzoate <=> 2-Succinylbenzoyl-CoA. ATP + 2-Succinylbenzoate + CoA <=> AMP + Diphosphate + 2-Succinylbenzoyl-CoA (R04030, EC 6.2.1.26). Catalysed by o-succinylbenzoate---CoA ligase: menE (CK496_06810).
6) 2-Succinylbenzoyl-CoA <=> 1,4-Dihydroxy-2-naphthoyl-CoA. 2-Succinylbenzoyl-CoA <=> 1,4-Dihydroxy-2-naphthoyl-CoA + H2O (R07263, EC 4.1.3.36). Catalysed by naphthoate synthase: CK496_06815.
7) 1,4-Dihydroxy-2-naphthoyl-CoA <=> 1,4-Dihydroxy-2-naphthoate. 1,4-Dihydroxy-2-naphthoyl-CoA + H2O <=> 1,4-Dihydroxy-2-naphthoate + CoA (R07262, EC 3.1.2.28). Catalysed by 1,4-dihydroxy-2-naphthoyl-CoA hydrolase: CK496_06820.
8) 1,4-Dihydroxy-2-naphthoate + all-trans-Polyprenyl diphosphate <=> Demethylmenaquinol. all-trans-Polyprenyl diphosphate + 1,4-Dihydroxy-2-naphthoate <=> Demethylmenaquinol + Diphosphate + CO2 (R10757, EC 2.5.1.74). Catalysed by 1,4-dihydroxy-2-naphthoate polyprenyltransferase: CK496_12235.
9) Demethylmenaquinol <=> Menaquinol. Reaction R09736. No gene is listed for this step.

Shikimate pathway, phosphoenolpyruvate + erythrose-4P => chorismate (module M00022, partly present)
1) Phosphoenolpyruvate + D-Erythrose 4-phosphate <=> 2-Dehydro-3-deoxy-D-arabino-heptonate 7-phosphate. Phosphoenolpyruvate + D-Erythrose 4-phosphate + H2O <=> 2-Dehydro-3-deoxy-D-arabino-heptonate 7-phosphate + Orthophosphate (R01826, EC 2.5.1.54). Catalysed by 3-deoxy-7-phosphoheptulonate synthase: aroF (CK496_06930).
2) 2-Dehydro-3-deoxy-D-arabino-heptonate 7-phosphate <=> 3-Dehydroquinate. 2-Dehydro-3-deoxy-D-arabino-heptonate 7-phosphate <=> 3-Dehydroquinate + Orthophosphate (R03083, EC 4.2.3.4). Catalysed by 3-dehydroquinate synthase: CK496_06925.
3) 3-Dehydroquinate <=> 3-Dehydroshikimate. 3-Dehydroquinate <=> 3-Dehydroshikimate + H2O (R03084, EC 4.2.1.10). Catalysed by 3-dehydroquinate dehydratase I: aroD (CK496_03790).
4) 3-Dehydroshikimate <=> Shikimate. Reaction R02413. No gene is listed for this step.
5) Shikimate <=> Shikimate 3-phosphate. ATP + Shikimate <=> ADP + Shikimate 3-phosphate (R02412, EC 2.7.1.71). Catalysed by shikimate kinase: CK496_06910.
6) Shikimate 3-phosphate <=> 5-O-(1-Carboxyvinyl)-3-phosphoshikimate. Phosphoenolpyruvate + Shikimate 3-phosphate <=> Orthophosphate + 5-O-(1-Carboxyvinyl)-3-phosphoshikimate (R03460, EC 2.5.1.19). Catalysed by 3-phosphoshikimate 1-carboxyvinyltransferase: aroA (CK496_06915).
7) 5-O-(1-Carboxyvinyl)-3-phosphoshikimate <=> Chorismate. 5-O-(1-Carboxyvinyl)-3-phosphoshikimate <=> Chorismate + Orthophosphate (R01714, EC 4.2.3.5). Catalysed by chorismate synthase: CK496_06920.

C5 isoprenoid biosynthesis, mevalonate pathway (module M00095, partly present)
1) Acetyl-CoA <=> Acetoacetyl-CoA. 2 Acetyl-CoA <=> CoA + Acetoacetyl-CoA (R00238, EC 2.3.1.9). Catalysed by acetyl-CoA C-acetyltransferase: CK496_05835.
2) Acetoacetyl-CoA + Acetyl-CoA <=> (S)-3-Hydroxy-3-methylglutaryl-CoA. (S)-3-Hydroxy-3-methylglutaryl-CoA + CoA <=> Acetyl-CoA + H2O + Acetoacetyl-CoA (R01978, EC 2.3.3.10). Catalysed by hydroxymethylglutaryl-CoA synthase: CK496_04170.
3) (S)-3-Hydroxy-3-methylglutaryl-CoA <=> (R)-Mevalonate. Reaction R02082. No gene is listed for this step.
4) (R)-Mevalonate <=> (R)-5-Phosphomevalonate. ATP + (R)-Mevalonate <=> ADP + (R)-5-Phosphomevalonate (R02245, EC 2.7.1.36). Catalysed by mevalonate kinase: mvk (CK496_01045).
5) (R)-5-Phosphomevalonate <=> (R)-5-Diphosphomevalonate. ATP + (R)-5-Phosphomevalonate <=> ADP + (R)-5-Diphosphomevalonate (R03245, EC 2.7.4.2). Catalysed by phosphomevalonate kinase: CK496_01035.
6) (R)-5-Diphosphomevalonate <=> Isopentenyl diphosphate. ATP + (R)-5-Diphosphomevalonate <=> ADP + Orthophosphate + Isopentenyl diphosphate + CO2 (R01121, EC 4.1.1.33). Catalysed by diphosphomevalonate decarboxylase: mvaD (CK496_01040).
7) Isopentenyl diphosphate <=> Dimethylallyl diphosphate (R01123, EC 5.3.3.2). Catalysed by isopentenyl-diphosphate Delta-isomerase: CK496_01030.

Ornithine-ammonia cycle (module M00978, partly present)
1) Ammonia <=> L-Glutamine. ATP + L-Glutamate + Ammonia <=> ADP + Orthophosphate + L-Glutamine (R00253, EC 6.3.1.2). Catalysed by glutamine synthetase: glnA (CK496_09280).
2) L-Glutamine <=> Carbamoyl phosphate. 2 ATP + L-Glutamine + HCO3- + H2O <=> 2 ADP + Orthophosphate + L-Glutamate + Carbamoyl phosphate (R00575, EC 6.3.5.5). Catalysed by carbamoyl-phosphate synthase large subunit: CK496_07030; carbamoyl-phosphate synthase small subunit: CK496_07035.
3) Carbamoyl phosphate <=> L-Citrulline. Carbamoyl phosphate + L-Ornithine <=> Orthophosphate + L-Citrulline (R01398, EC 2.1.3.3). Catalysed by ornithine carbamoyltransferase: argF (CK496_04870).
4) L-Citrulline <=> N-(L-Arginino)succinate. ATP + L-Citrulline + L-Aspartate <=> AMP + Diphosphate + N-(L-Arginino)succinate (R01954, EC 6.3.4.5). Catalysed by argininosuccinate synthase: CK496_12175.
5) N-(L-Arginino)succinate <=> L-Arginine. N-(L-Arginino)succinate <=> Fumarate + L-Arginine (R01086, EC 4.3.2.1). Catalysed by argininosuccinate lyase: argH (CK496_12180).
6) L-Arginine <=> CO2 + Ammonia. Reaction R13308. No gene is listed for this step.

Further reactions
* (S)-3-Hydroxy-3-methylglutaryl-CoA <=> (R)-Mevalonate. (R)-Mevalonate + CoA + 2 NAD+ <=> (S)-3-Hydroxy-3-methylglutaryl-CoA + 2 NADH + 2 H+ (R02081, EC 1.1.1.88). Catalysed by hydroxymethylglutaryl-CoA reductase: CK496_04175.
* Pyruvate <=> (S)-2-Acetolactate. (S)-2-Acetolactate + CO2 <=> 2 Pyruvate (R00226, EC 2.2.1.6). Catalysed by acetolactate synthase I/II/III large subunit: CK496_03695.
* 3-Methyl-2-oxobutanoic acid <=> L-Valine. L-Valine + 2-Oxoglutarate <=> 3-Methyl-2-oxobutanoic acid + L-Glutamate (R01214, EC 2.6.1.42). Catalysed by branched-chain amino acid aminotransferase: CK496_07315.
* 2-Oxobutanoate <=> (S)-2-Aceto-2-hydroxybutanoate. Pyruvate + 2-Oxobutanoate <=> (S)-2-Aceto-2-hydroxybutanoate + CO2 (R08648, EC 2.2.1.6). Catalysed by acetolactate synthase I/II/III large subunit: CK496_03695.
* (S)-3-Methyl-2-oxopentanoic acid <=> L-Isoleucine. L-Isoleucine + 2-Oxoglutarate <=> (S)-3-Methyl-2-oxopentanoic acid + L-Glutamate (R02199, EC 2.6.1.42). Catalysed by branched-chain amino acid aminotransferase: CK496_07315.
* Coproporphyrinogen III <=> Protoporphyrinogen IX. Coproporphyrinogen III + 2 S-Adenosyl-L-methionine <=> Protoporphyrinogen IX + 2 CO2 + 2 L-Methionine + 2 5'-Deoxyadenosine (R06895, EC 1.3.98.3). Catalysed by oxygen-independent coproporphyrinogen III oxidase: CK496_05025.
* Glycine <=> L-Serine. 5,10-Methylenetetrahydrofolate + Glycine + H2O <=> Tetrahydrofolate + L-Serine (R00945, EC 2.1.2.1). Catalysed by glycine hydroxymethyltransferase: glyA (CK496_10470).
* Glycine <=> Ammonia. Glycine + Tetrahydrofolate + NAD+ <=> 5,10-Methylenetetrahydrofolate + Ammonia + CO2 + NADH + H+ (R01221, EC 1.4.1.27). Catalysed by dihydrolipoyl dehydrogenase: lpdA (CK496_07810); glycine cleavage system H protein: CK496_10400.
* D-Fructose 6-phosphate <=> D-Mannose 6-phosphate. D-Mannose 6-phosphate <=> D-Fructose 6-phosphate (R00772, EC 5.3.1.8). Catalysed by mannose-6-phosphate isomerase: manA (CK496_10540).
* 2-C-Methyl-D-erythritol 4-phosphate <=> 4-(Cytidine 5'-diphospho)-2-C-methyl-D-erythritol. 2-C-Methyl-D-erythritol 4-phosphate + CTP <=> 4-(Cytidine 5'-diphospho)-2-C-methyl-D-erythritol + Diphosphate (R05633, EC 2.7.7.60). Catalysed by 2-C-methyl-D-erythritol 4-phosphate cytidylyltransferase: CK496_08465.
* 4-(Cytidine 5'-diphospho)-2-C-methyl-D-erythritol <=> 2-Phospho-4-(cytidine 5'-diphospho)-2-C-methyl-D-erythritol. 4-(Cytidine 5'-diphospho)-2-C-methyl-D-erythritol + ATP <=> 2-Phospho-4-(cytidine 5'-diphospho)-2-C-methyl-D-erythritol + ADP (R05634, EC 2.7.1.148). Catalysed by 4-diphosphocytidyl-2-C-methyl-D-erythritol kinase: CK496_11800.
* Anthraniloyl-CoA <=> 2-Methylquinolin-4-ol. Anthraniloyl-CoA + 2 Malonyl-CoA <=> 2-Methylquinolin-4-ol + 3 CO2 + 3 CoA (R12049, EC 2.3.1.-). Catalysed by acyl carrier protein: acpP (CK496_00520), CK496_08180.
* L-Methionine <=> S-Adenosyl-L-methionine. Orthophosphate + Diphosphate + S-Adenosyl-L-methionine <=> ATP + L-Methionine + H2O (R00177, EC 2.5.1.6). Catalysed by S-adenosylmethionine synthetase: CK496_11445.
* 2-Dehydropantoate <=> (R)-Pantoate. (R)-Pantoate + NADP+ <=> 2-Dehydropantoate + NADPH + H+ (R02472, EC 1.1.1.169). Catalysed by 2-dehydropantoate 2-reductase: CK496_01180, CK496_02245.
* trans,trans-Farnesyl diphosphate <=> di-trans,poly-cis-Undecaprenyl diphosphate. trans,trans-Farnesyl diphosphate + 8 Isopentenyl diphosphate <=> di-trans,poly-cis-Undecaprenyl diphosphate + 8 Diphosphate (R06447, EC 2.5.1.31). Catalysed by undecaprenyl diphosphate synthase: CK496_04910.
* Acyl-carrier protein + Malonyl-CoA <=> Malonyl-[acyl-carrier protein]. Malonyl-CoA + Acyl-carrier protein <=> CoA + Malonyl-[acyl-carrier protein] (R01626, EC 2.3.1.39). Catalysed by [acyl-carrier-protein] S-malonyltransferase: fabD (CK496_08175).
* Acetyl-CoA <=> Malonyl-CoA. ATP + Acetyl-CoA + HCO3- <=> ADP + Orthophosphate + Malonyl-CoA (R00742, EC 6.4.1.2). Catalysed by acetyl-CoA carboxylase, biotin carboxylase subunit: accC (CK496_08150); acetyl-CoA carboxylase carboxyl transferase subunit alpha: CK496_08140; acetyl-CoA carboxylase carboxyl transferase subunit beta: CK496_08145; acetyl-CoA carboxylase biotin carboxyl carrier protein: accB (CK496_08160).
* cis-beta-D-Glucosyl-2-hydroxycinnamate <=> cis-2-Hydroxycinnamate. cis-beta-D-Glucosyl-2-hydroxycinnamate + H2O <=> cis-2-Hydroxycinnamate + D-Glucose (R04998, EC 3.2.1.21). Catalysed by beta-glucosidase: CK496_06730, CK496_06850, CK496_09255; beta-glucosidase: CK496_06140.
* Malonyl-CoA <=> Dodecanoyl-[acyl-carrier protein]. Malonyl-CoA + Acetyl-CoA <=> Dodecanoyl-[acyl-carrier protein] (R11671). Catalysed by 3-oxoacyl-[acyl-carrier protein] reductase: CK496_00645, fabG (CK496_08170), CK496_11840; enoyl-[acyl-carrier protein] reductase I: CK496_07310; [acyl-carrier-protein] S-malonyltransferase: fabD.
* Oxaloacetate <=> Phosphoenolpyruvate. ATP + Oxaloacetate <=> ADP + Phosphoenolpyruvate + CO2 (R00341, EC 4.1.1.49). Catalysed by phosphoenolpyruvate carboxykinase (ATP): CK496_01990.
* Phosphoenolpyruvate + Glycerone <=> Pyruvate + Glycerone phosphate (R01012, EC 2.7.1.121). Catalysed by phosphoenolpyruvate---glycerone phosphotransferase subunit DhaK: dhaK (CK496_01290).
* Pyruvate <=> Phosphoenolpyruvate. ATP + Pyruvate <=> ADP + Phosphoenolpyruvate (R00200, EC 2.7.1.40). Catalysed by pyruvate kinase: pyk (CK496_03880).
* Pyruvate <=> Acetyl-CoA. Pyruvate + CoA + NAD+ <=> Acetyl-CoA + CO2 + NADH + H+ (R00209, EC 1.2.1.104). Catalysed by pyruvate dehydrogenase E1 component subunit alpha: pdhA (CK496_07825); pyruvate dehydrogenase E1 component subunit beta: CK496_07820; dihydrolipoyl dehydrogenase: lpdA; pyruvate dehydrogenase E2 component (dihydrolipoyllysine-residue acetyltransferase): CK496_07815.
* Pyruvate <=> Acetyl-CoA. 2 Reduced ferredoxin + Acetyl-CoA + CO2 + 2 H+ <=> 2 Oxidized ferredoxin + Pyruvate + CoA (R01196, EC 1.2.7.1). Catalysed by pyruvate-ferredoxin/flavodoxin oxidoreductase: nifJ (CK496_05100).
* Dimethylallyl diphosphate <=> tRNA containing 6-isopentenyladenosine. Dimethylallyl diphosphate + tRNA adenine <=> Diphosphate + tRNA containing 6-isopentenyladenosine (R01122, EC 2.5.1.75). Catalysed by tRNA dimethylallyltransferase: CK496_09300.
* (S)-2-Acetolactate <=> (R)-Acetoin. (S)-2-Acetolactate <=> (R)-Acetoin + CO2 (R02948, EC 4.1.1.5). Catalysed by acetolactate decarboxylase: budA (CK496_03700).
* L-Valine <=> 3-Methyl-2-oxobutanoic acid. L-Valine + Pyruvate <=> 3-Methyl-2-oxobutanoic acid + L-Alanine (R01215, EC 2.6.1.66). Catalysed by alanine-synthesizing transaminase: CK496_07990.
* 2-Oxoglutarate <=> Succinyl-CoA. 2-Oxoglutarate + CoA + NAD+ <=> Succinyl-CoA + CO2 + NADH + H+ (R08549, EC 1.2.1.105). Catalysed by dihydrolipoyl dehydrogenase: lpdA.
* L-Glutamate <=> L-Glutamyl 5-phosphate. ATP + L-Glutamate <=> ADP + L-Glutamyl 5-phosphate (R00239, EC 2.7.2.11). Catalysed by glutamate 5-kinase: proB (CK496_11920).
* 3-Phospho-D-glycerate <=> 3-Phospho-D-glyceroyl phosphate. ATP + 3-Phospho-D-glycerate <=> ADP + 3-Phospho-D-glyceroyl phosphate (R01512, EC 2.7.2.3). Catalysed by phosphoglycerate kinase: pgk (CK496_02885).
* 3-Phospho-D-glycerate <=> 3-Phosphonooxypyruvate. 3-Phospho-D-glycerate + NAD+ <=> 3-Phosphonooxypyruvate + NADH + H+ (R01513, EC 1.1.1.95). Catalysed by D-3-phosphoglycerate dehydrogenase / 2-oxoglutarate reductase: CK496_10610.
* L-Serine <=> Pyruvate. L-Serine <=> Pyruvate + Ammonia (R00220, EC 4.3.1.17). Catalysed by L-serine dehydratase: sdaAB (CK496_10905), sdaAA (CK496_10910).
* L-Cystathionine <=> L-Homocysteine. L-Cystathionine + H2O <=> L-Homocysteine + Ammonia + Pyruvate (R01286, EC 4.4.1.13). Catalysed by cysteine-S-conjugate beta-lyase: CK496_01925; cysteine-S-conjugate beta-lyase: CK496_09505.
* 2-Oxo-5-methylthiopentanoic acid <=> Homomethionine. 2-Oxo-5-methylthiopentanoic acid + L-Amino acid <=> Homomethionine + 2-Oxo acid (R08622, EC 2.6.1.-). Catalysed by branched-chain amino acid aminotransferase: CK496_07315.
* D-Glycerate <=> 2-Phospho-D-glycerate. D-Glycerate + ATP <=> 2-Phospho-D-glycerate + ADP (R08572, EC 2.7.1.165). Catalysed by glycerate 2-kinase: CK496_02250, CK496_05920.
* 2-Phospho-D-glycerate <=> Phosphoenolpyruvate. 2-Phospho-D-glycerate <=> Phosphoenolpyruvate + H2O (R00658, EC 4.2.1.11). Catalysed by enolase 1/2/3: CK496_02895, CK496_06055.
* 2-Phospho-D-glycerate <=> 3-Phospho-D-glycerate (R01518, EC 5.4.2.11). Catalysed by 2,3-bisphosphoglycerate-dependent phosphoglycerate mutase: CK496_00285, gpmA (CK496_05430).
* Ammonia <=> Carbamoyl phosphate. ATP + Ammonia + HCO3- <=> ADP + Carbamoyl phosphate + H2O (R00150, EC 2.7.2.2). Catalysed by carbamate kinase: arcC (CK496_04875).
* Ammonia <=> L-Glutamine. L-Glutamine + H2O <=> L-Glutamate + Ammonia (R00256, EC 3.5.1.2, 6.3.5.5). Catalysed by carbamoyl-phosphate synthase large subunit: CK496_07030; carbamoyl-phosphate synthase small subunit: CK496_07035; phosphoribosylformylglycinamidine synthase subunit PurQ / glutaminase: CK496_07880.
* L-Proline <=> (S)-1-Pyrroline-5-carboxylate. L-Proline + NAD+ <=> (S)-1-Pyrroline-5-carboxylate + NADH + H+ (R01248, EC 1.5.1.2). Catalysed by pyrroline-5-carboxylate reductase: proC (CK496_11810).
* L-Proline <=> (S)-1-Pyrroline-5-carboxylate. L-Proline + NADP+ <=> (S)-1-Pyrroline-5-carboxylate + NADPH + H+ (R01251, EC 1.5.1.2). Catalysed by pyrroline-5-carboxylate reductase: proC.
* ATP + Glycerol <=> ADP + sn-Glycerol 3-phosphate (R00847, EC 2.7.1.30). Catalysed by glycerol kinase: glpK (CK496_01515).
* Links Glycerol and Glycerone. Glycerol + NAD+ <=> Glycerone + NADH + H+ (R01034, EC 1.1.1.6). Catalysed by glycerol dehydrogenase: gldA (CK496_01300).
* Phosphatidate <=> CDP-diacylglycerol. CTP + Phosphatidate <=> Diphosphate + CDP-diacylglycerol (R01799, EC 2.7.7.41). Catalysed by phosphatidate cytidylyltransferase: CK496_04915.
* Phosphatidate <=> 1-Acyl-sn-glycerol 3-phosphate. Phosphatidate + CoA <=> 1-Acyl-sn-glycerol 3-phosphate + Acyl-CoA (R02241, EC 2.3.1.51). Catalysed by 1-acyl-sn-glycerol-3-phosphate acyltransferase: CK496_11065.
* 1,2-Diacyl-sn-glycerol <=> Phosphatidate. ATP + 1,2-Diacyl-sn-glycerol <=> ADP + Phosphatidate (R02240, EC 2.7.1.107). Catalysed by diacylglycerol kinase (ATP): CK496_05305.
* ADP <=> ATP. ATP + NDP <=> ADP + Nucleoside triphosphate (R00331, EC 2.7.4.6). Catalysed by nucleoside-diphosphate kinase: CK496_02190.
* L-Glutamate 5-semialdehyde <=> L-Glutamyl 5-phosphate. L-Glutamate 5-semialdehyde + Orthophosphate + NADP+ <=> L-Glutamyl 5-phosphate + NADPH + H+ (R03313, EC 1.2.1.41). Catalysed by glutamate-5-semialdehyde dehydrogenase: CK496_11925.
* sn-Glycerol 3-phosphate <=> Glycerone phosphate. sn-Glycerol 3-phosphate + NAD+ <=> Glycerone phosphate + NADH + H+ (R00842, EC 1.1.1.94). Catalysed by glycerol-3-phosphate dehydrogenase (NAD(P)+): CK496_03155, CK496_09690.
* sn-Glycerol 3-phosphate <=> Glycerone phosphate. sn-Glycerol 3-phosphate + NADP+ <=> Glycerone phosphate + NADPH + H+ (R00844, EC 1.1.1.94). Catalysed by glycerol-3-phosphate dehydrogenase (NAD(P)+): CK496_03155, CK496_09690.
* sn-Glycerol 3-phosphate <=> Glycerone phosphate. sn-Glycerol 3-phosphate + Oxygen <=> Glycerone phosphate + Hydrogen peroxide (R00846, EC 1.1.3.21). Catalysed by alpha-glycerophosphate oxidase: CK496_01520.
* sn-Glycerol 3-phosphate <=> 1-Acyl-sn-glycerol 3-phosphate. Acyl phosphate + sn-Glycerol 3-phosphate <=> 1-Acyl-sn-glycerol 3-phosphate + Orthophosphate (R12241, EC 2.3.1.275). Catalysed by acyl phosphate:glycerol-3-phosphate acyltransferase: CK496_04580.
* D-Ribulose 5-phosphate <=> D-Xylulose 5-phosphate (R01529, EC 5.1.3.1). Catalysed by ribulose-phosphate 3-epimerase: CK496_11695.
* D-Fructose 6-phosphate <=> D-Fructose 1,6-bisphosphate. ATP + D-Fructose 6-phosphate <=> ADP + D-Fructose 1,6-bisphosphate (R00756, EC 2.7.1.11). Catalysed by 6-phosphofructokinase 1: pfkA (CK496_03875).
* D-Fructose 1,6-bisphosphate <=> Glycerone phosphate + D-Glyceraldehyde 3-phosphate (R01068, EC 4.1.2.13). Catalysed by fructose-bisphosphate aldolase, class II: CK496_02115, fba (CK496_09270).
* D-Glyceraldehyde 3-phosphate <=> Glycerone phosphate (R01015, EC 5.3.1.1). Catalysed by triosephosphate isomerase (TIM): CK496_02890.
* D-Glyceraldehyde 3-phosphate <=> 3-Phospho-D-glyceroyl phosphate. D-Glyceraldehyde 3-phosphate + Orthophosphate + NAD+ <=> 3-Phospho-D-glyceroyl phosphate + NADH + H+ (R01061, EC 1.2.1.12). Catalysed by glyceraldehyde 3-phosphate dehydrogenase (phosphorylating): gap (CK496_02880), gap (CK496_07285).
* D-Glyceraldehyde 3-phosphate + D-Fructose 6-phosphate <=> D-Erythrose 4-phosphate + D-Xylulose 5-phosphate. D-Fructose 6-phosphate + D-Glyceraldehyde 3-phosphate <=> D-Erythrose 4-phosphate + D-Xylulose 5-phosphate (R01067, EC 2.2.1.1). Catalysed by transketolase: tkt (CK496_07220).
* D-Glyceraldehyde 3-phosphate + Sedoheptulose 7-phosphate <=> D-Xylulose 5-phosphate + D-Ribose 5-phosphate. Sedoheptulose 7-phosphate + D-Glyceraldehyde 3-phosphate <=> D-Ribose 5-phosphate + D-Xylulose 5-phosphate (R01641, EC 2.2.1.1). Catalysed by transketolase: tkt.
* D-Ribose 5-phosphate <=> 5-Phospho-alpha-D-ribose 1-diphosphate. ATP + D-Ribose 5-phosphate <=> AMP + 5-Phospho-alpha-D-ribose 1-diphosphate (R01049, EC 2.7.6.1). Catalysed by ribose-phosphate pyrophosphokinase: CK496_02090, CK496_11770.
* D-Ribose 5-phosphate <=> D-Ribulose 5-phosphate (R01056, EC 5.3.1.6). Catalysed by ribose 5-phosphate isomerase A: CK496_00295.
* D-Glyceraldehyde 3-phosphate + Sedoheptulose 7-phosphate <=> D-Erythrose 4-phosphate + D-Fructose 6-phosphate. Sedoheptulose 7-phosphate + D-Glyceraldehyde 3-phosphate <=> D-Erythrose 4-phosphate + D-Fructose 6-phosphate (R08575, EC 2.2.1.2). Catalysed by transaldolase: CK496_06090.
* D-Fructose 6-phosphate <=> D-Fructose 1,6-bisphosphate. D-Fructose 1,6-bisphosphate + H2O <=> D-Fructose 6-phosphate + Orthophosphate (R00762, EC 3.1.3.11). Catalysed by fructose-1,6-bisphosphatase III: CK496_02770.
* 2-Oxoadipate <=> Glutaryl-CoA. 2-Oxoadipate + CoA + NAD+ <=> Glutaryl-CoA + CO2 + NADH + H+ (R01933, EC 1.2.1.-). Catalysed by dihydrolipoyl dehydrogenase: lpdA.
* L-Arginine <=> L-Citrulline. L-Arginine + H2O <=> L-Citrulline + Ammonia (R00552, EC 3.5.3.6). Catalysed by arginine deiminase: arcA (CK496_04865).
* Agmatine <=> N-Carbamoylputrescine. Agmatine + H2O <=> N-Carbamoylputrescine + Ammonia (R01416, EC 3.5.3.12). Catalysed by agmatine deiminase: aguA (CK496_06400), aguA (CK496_06405).
* D-Glucose 1-phosphate <=> alpha-D-Glucose 6-phosphate (R00959, EC 5.4.2.2). Catalysed by phosphoglucomutase: CK496_03240.
* alpha-D-Glucose 6-phosphate <=> beta-D-Glucose 6-phosphate (R02739, EC 5.3.1.9). Catalysed by glucose-6-phosphate isomerase: pgi (CK496_03810).
* beta-D-Glucose 6-phosphate <=> D-Glucono-1,5-lactone 6-phosphate. beta-D-Glucose 6-phosphate + NADP+ <=> D-Glucono-1,5-lactone 6-phosphate + NADPH + H+ (R02736, EC 1.1.1.363, 1.1.1.49). Catalysed by glucose-6-phosphate 1-dehydrogenase: CK496_08655.
* D-Glucono-1,5-lactone 6-phosphate <=> 6-Phospho-D-gluconate. D-Glucono-1,5-lactone 6-phosphate + H2O <=> 6-Phospho-D-gluconate (R02035, EC 3.1.1.31). Catalysed by 6-phosphogluconolactonase: CK496_10585.
* 6-Phospho-D-gluconate <=> D-Ribulose 5-phosphate. 6-Phospho-D-gluconate + NADP+ <=> D-Ribulose 5-phosphate + CO2 + NADPH + H+ (R01528, EC 1.1.1.44). Catalysed by 6-phosphogluconate dehydrogenase: CK496_03900, gnd (CK496_10270).
* 6-Phospho-D-gluconate <=> D-Ribulose 5-phosphate. 6-Phospho-D-gluconate + NAD+ <=> D-Ribulose 5-phosphate + CO2 + NADH + H+ (R10221, EC 1.1.1.343). Catalysed by 6-phosphogluconate dehydrogenase: CK496_03900, gnd.
* beta-D-Glucose 6-phosphate <=> D-Glucono-1,5-lactone 6-phosphate. beta-D-Glucose 6-phosphate + NAD+ <=> D-Glucono-1,5-lactone 6-phosphate + NADH + H+ (R10907, EC 1.1.1.363). Catalysed by glucose-6-phosphate 1-dehydrogenase: CK496_08655.
* alpha-D-Glucose 6-phosphate <=> beta-D-Fructose 6-phosphate (R02740, EC 5.3.1.9). Catalysed by glucose-6-phosphate isomerase: pgi.
* alpha-D-Glucose 6-phosphate <=> D-Fructose 6-phosphate (R13199, EC 5.3.1.9). Catalysed by glucose-6-phosphate isomerase: pgi.
* D-Glucose 1-phosphate <=> D-Glucose 6-phosphate (R08639, EC 5.4.2.2). Catalysed by phosphoglucomutase: CK496_03240.
* D-Glucose 6-phosphate <=> D-Glucose. ATP + D-Glucose <=> ADP + D-Glucose 6-phosphate (R00299, EC 2.7.1.2). Catalysed by glucokinase: CK496_04800.
* D-Gluconic acid <=> 6-Phospho-D-gluconate. ATP + D-Gluconic acid <=> ADP + 6-Phospho-D-gluconate (R01737, EC 2.7.1.12). Catalysed by gluconokinase: CK496_01355.
* D-Glucose 6-phosphate <=> D-Fructose 6-phosphate (R00771, EC 5.3.1.9). Catalysed by glucose-6-phosphate isomerase: pgi.
* 1D-myo-Inositol 3-phosphate <=> myo-Inositol. 1D-myo-Inositol 3-phosphate + H2O <=> myo-Inositol + Orthophosphate (R01187, EC 3.1.3.25). Catalysed by myo-inositol-1(or 4)-monophosphatase: CK496_07680.
* Starch <=> Maltose + Dextrin. Starch <=> Dextrin + Maltose (R02112, EC 3.2.1.133). Catalysed by cyclomaltodextrinase / maltogenic alpha-amylase / neopullulanase: CK496_06785.
* Maltodextrin <=> Maltose. Maltodextrin + H2O <=> Maltose (R11262, EC 3.2.1.133). Catalysed by cyclomaltodextrinase / maltogenic alpha-amylase / neopullulanase: CK496_06785.
* Aminofructose 6-phosphate <=> Iminoerythrose 4-phosphate. Aminofructose 6-phosphate + D-Ribose 5-phosphate <=> Iminoerythrose 4-phosphate + Sedoheptulose 7-phosphate (R06590, EC 2.2.1.1). Catalysed by transketolase: tkt.
* AMP <=> ADP. ATP + AMP <=> 2 ADP (R00127, EC 2.7.4.3). Catalysed by adenylate kinase: CK496_00435.
* IMP <=> 1-(5'-Phosphoribosyl)-5-formamido-4-imidazolecarboxamide. IMP + H2O <=> 1-(5'-Phosphoribosyl)-5-formamido-4-imidazolecarboxamide (R01127, EC 3.5.4.10). Catalysed by phosphoribosylaminoimidazolecarboxamide formyltransferase / IMP cyclohydrolase: purH (CK496_07855).
* IMP <=> Xanthosine 5'-phosphate. IMP + NAD+ + H2O <=> Xanthosine 5'-phosphate + NADH + H+ (R01130, EC 1.1.1.205). Catalysed by IMP dehydrogenase: CK496_12375.
* Xanthosine 5'-phosphate <=> Xanthine. Xanthosine 5'-phosphate + Diphosphate <=> Xanthine + 5-Phospho-alpha-D-ribose 1-diphosphate (R02142, EC 2.4.2.22, 2.4.2.8). Catalysed by hypoxanthine phosphoribosyltransferase: hpt (CK496_11610); xanthine phosphoribosyltransferase: CK496_07920.
* Xanthosine <=> Xanthine. Xanthosine + Orthophosphate <=> Xanthine + alpha-D-Ribose 1-phosphate (R02297, EC 2.4.2.1). Catalysed by purine-nucleoside phosphorylase: CK496_00270; purine-nucleoside phosphorylase: deoD (CK496_00275).
* L-Asparagine <=> L-Aspartate. L-Asparagine + H2O <=> L-Aspartate + Ammonia (R00485, EC 3.5.1.1). Catalysed by L-asparaginase: CK496_09435.
* L-Asparagine <=> L-Aspartate. ATP + L-Aspartate + L-Glutamine + H2O <=> AMP + Diphosphate + L-Asparagine + L-Glutamate (R00578, EC 6.3.5.4). Catalysed by asparagine synthase (glutamine-hydrolysing): asnB (CK496_03845).
* (S)-Lactate <=> Pyruvate. (S)-Lactate + NAD+ <=> Pyruvate + NADH + H+ (R00703, EC 1.1.1.27). Catalysed by L-lactate dehydrogenase: CK496_06465, CK496_11650.
* Ethanol <=> Acetaldehyde. Ethanol + NAD+ <=> Acetaldehyde + NADH + H+ (R00754, EC 1.1.1.1). Catalysed by acetaldehyde dehydrogenase / alcohol dehydrogenase: CK496_00995.
* 5-Phosphoribosylamine <=> 5-Phospho-alpha-D-ribose 1-diphosphate. 5-Phosphoribosylamine + Diphosphate + L-Glutamate <=> L-Glutamine + 5-Phospho-alpha-D-ribose 1-diphosphate + H2O (R01072, EC 2.4.2.14). Catalysed by amidophosphoribosyltransferase: CK496_07870.
* L-Leucine <=> 4-Methyl-2-oxopentanoate. L-Leucine + 2-Oxoglutarate <=> 4-Methyl-2-oxopentanoate + L-Glutamate (R01090, EC 2.6.1.42). Catalysed by branched-chain amino acid aminotransferase: CK496_07315.
* alpha-D-Glucose <=> beta-D-Glucose (R01602, EC 5.1.3.3). Catalysed by aldose 1-epimerase: CK496_01665, CK496_01815.
* beta-D-Glucose <=> beta-D-Glucose 6-phosphate. ATP + beta-D-Glucose <=> ADP + beta-D-Glucose 6-phosphate (R01600, EC 2.7.1.2). Catalysed by glucokinase: CK496_04800.
* Apo-[acyl-carrier protein] <=> Acyl-carrier protein. CoA + Apo-[acyl-carrier protein] <=> Adenosine 3',5'-bisphosphate + Acyl-carrier protein (R01625, EC 2.7.8.7). Catalysed by holo-[acyl-carrier protein] synthase: CK496_00905.
* alpha-D-Glucose <=> alpha-D-Glucose 6-phosphate. ATP + alpha-D-Glucose <=> ADP + alpha-D-Glucose 6-phosphate (R01786, EC 2.7.1.2). Catalysed by glucokinase: CK496_04800.
* Prunasin <=> Mandelonitrile. Prunasin + H2O <=> Mandelonitrile + D-Glucose (R02558, EC 3.2.1.21). Catalysed by beta-glucosidase: CK496_06730, CK496_06850, CK496_09255; beta-glucosidase: CK496_06140.
* Prunasin <=> Amygdalin. Prunasin + D-Glucose <=> Amygdalin + H2O (R02985, EC 3.2.1.21). Catalysed by beta-glucosidase: CK496_06730, CK496_06850, CK496_09255; beta-glucosidase: CK496_06140.
* 5-Phosphoribosylamine <=> 5'-Phosphoribosylglycinamide. ATP + 5-Phosphoribosylamine + Glycine <=> ADP + Orthophosphate + 5'-Phosphoribosylglycinamide (R04144, EC 6.3.4.13). Catalysed by phosphoribosylamine---glycine ligase: CK496_07850.
* 5'-Phosphoribosylglycinamide <=> 5'-Phosphoribosyl-N-formylglycinamide. 10-Formyltetrahydrofolate + 5'-Phosphoribosylglycinamide <=> Tetrahydrofolate + 5'-Phosphoribosyl-N-formylglycinamide (R04325, EC 2.1.2.2). Catalysed by phosphoribosylglycinamide formyltransferase 1: CK496_07860.
* 5'-Phosphoribosyl-N-formylglycinamide <=> 2-(Formamido)-N1-(5'-phosphoribosyl)acetamidine. ATP + 5'-Phosphoribosyl-N-formylglycinamide + L-Glutamine + H2O <=> ADP + Orthophosphate + 2-(Formamido)-N1-(5'-phosphoribosyl)acetamidine + L-Glutamate (R04463, EC 6.3.5.3). Catalysed by phosphoribosylformylglycinamidine synthase subunit PurS: CK496_07885; phosphoribosylformylglycinamidine synthase subunit PurQ / glutaminase: CK496_07880; phosphoribosylformylglycinamidine synthase subunit PurL: CK496_07875.
* 2-(Formamido)-N1-(5'-phosphoribosyl)acetamidine <=> Aminoimidazole ribotide. ATP + 2-(Formamido)-N1-(5'-phosphoribosyl)acetamidine <=> ADP + Orthophosphate + Aminoimidazole ribotide (R04208, EC 6.3.3.1). Catalysed by phosphoribosylformylglycinamidine cyclo-ligase: CK496_07865.
* Aminoimidazole ribotide <=> 5-Carboxyamino-1-(5-phospho-D-ribosyl)imidazole. ATP + Aminoimidazole ribotide + HCO3- <=> ADP + Orthophosphate + 5-Carboxyamino-1-(5-phospho-D-ribosyl)imidazole (R07404, EC 6.3.4.18). Catalysed by 5-(carboxyamino)imidazole ribonucleotide synthase: CK496_07905.
* 5-Carboxyamino-1-(5-phospho-D-ribosyl)imidazole <=> 1-(5-Phospho-D-ribosyl)-5-amino-4-imidazolecarboxylate (R07405, EC 5.4.99.18). Catalysed by 5-(carboxyamino)imidazole ribonucleotide mutase: purE (CK496_07910).
* 1-(5-Phospho-D-ribosyl)-5-amino-4-imidazolecarboxylate <=> 1-(5'-Phosphoribosyl)-5-amino-4-(N-succinocarboxamide)-imidazole. ATP + 1-(5-Phospho-D-ribosyl)-5-amino-4-imidazolecarboxylate + L-Aspartate <=> ADP + Orthophosphate + 1-(5'-Phosphoribosyl)-5-amino-4-(N-succinocarboxamide)-imidazole (R04591, EC 6.3.2.6). Catalysed by phosphoribosylaminoimidazole-succinocarboxamide synthase: CK496_07890.
* 1-(5'-Phosphoribosyl)-5-amino-4-(N-succinocarboxamide)-imidazole <=> 1-(5'-Phosphoribosyl)-5-amino-4-imidazolecarboxamide. 1-(5'-Phosphoribosyl)-5-amino-4-(N-succinocarboxamide)-imidazole <=> Fumarate + 1-(5'-Phosphoribosyl)-5-amino-4-imidazolecarboxamide (R04559, EC 4.3.2.2). Catalysed by adenylosuccinate lyase: CK496_07900.
* 1-(5'-Phosphoribosyl)-5-amino-4-imidazolecarboxamide <=> 1-(5'-Phosphoribosyl)-5-formamido-4-imidazolecarboxamide. 10-Formyltetrahydrofolate + 1-(5'-Phosphoribosyl)-5-amino-4-imidazolecarboxamide <=> Tetrahydrofolate + 1-(5'-Phosphoribosyl)-5-formamido-4-imidazolecarboxamide (R04560, EC 2.1.2.3). Catalysed by phosphoribosylaminoimidazolecarboxamide formyltransferase / IMP cyclohydrolase: purH.
* Links Sinigrin and Sinigrin-6-phosphate. Sinigrin + Protein N(pi)-phospho-L-histidine <=> Sinigrin-6-phosphate + Protein histidine (R13791, EC 2.7.1.-). Catalysed by beta-glucoside PTS system EIICBA component: CK496_01275, CK496_01335, CK496_01830, CK496_06575, CK496_10170.
* UDP-glucose <=> D-Glucose 1-phosphate. UTP + D-Glucose 1-phosphate <=> Diphosphate + UDP-glucose (R00289, EC 2.7.7.9). Catalysed by UTP--glucose-1-phosphate uridylyltransferase: galU (CK496_03160), galU (CK496_09685).
* D-Fructose <=> D-Fructose 6-phosphate. ATP + D-Fructose <=> ADP + D-Fructose 6-phosphate (R00760, EC 2.7.1.4). Catalysed by fructokinase: CK496_11320.
* Sucrose <=> D-Fructose. Sucrose + H2O <=> D-Fructose + D-Glucose (R00801, EC 3.2.1.20, 3.2.1.26). Catalysed by alpha-glucosidase: CK496_06545; beta-fructofuranosidase: CK496_05950.
* Enzyme N6-(dihydrolipoyl)lysine + NAD+ <=> Enzyme N6-(lipoyl)lysine + NADH + H+ (R07618, EC 1.8.1.4). Catalysed by dihydrolipoyl dehydrogenase: lpdA.
* Sinigrin-6-phosphate + H2O <=> Allyl isothiocyanate + Sulfate + D-Glucose 6-phosphate (R13792, EC 3.2.1.86). Catalysed by 6-phospho-beta-glucosidase: CK496_02165, CK496_03230, CK496_04140, CK496_05340, CK496_06570, CK496_09060, CK496_09260, CK496_09915, CK496_10165, CK496_10680.

Other genes on the map
* CK496_00515: phosphate acetyltransferase PlsX [K03621; EC 2.3.1.274]

Modules complete in this genome
* Cysteine biosynthesis, serine => cysteine (M00021)
* Riboflavin biosynthesis, plants and bacteria, GTP => riboflavin/FMN/FAD (M00125)
* C10-C20 isoprenoid biosynthesis, bacteria (M00364)
* dTDP-L-Rha biosynthesis, Glc-1P => dTDP-L-Rha (M00793)
